A KEGG organism pathway
Organism: Brooklawnia propionicigenes (Prokaryotes > Bacteria > Actinomycetota > Brooklawnia) (part 3 of 6)
Genes are placed on KEGG's reference pathway by orthology. The organism may not use every step.

[Reaction sequence 41 (genes listed for only part of it)]
(7) Precorrin 6X <=> Precorrin 6Y. Precorrin 6Y + NADP+ <=> Precorrin 6X + NADPH + H+ (R05150, EC 1.3.1.54). Catalysed by precorrin-6A/cobalt-precorrin-6A reductase: brsh051_09490.
(8) Precorrin 6Y <=> Precorrin 8X. 2 S-Adenosyl-L-methionine + Precorrin 6Y <=> 2 S-Adenosyl-L-homocysteine + Precorrin 8X + CO2 (R05149, EC 2.1.1.132). Catalysed by precorrin-6B C5,15-methyltransferase / cobalt-precorrin-6B C5,C15-methyltransferase: brsh051_09600.
(9) Precorrin 8X <=> Hydrogenobyrinate (R05177, EC 5.4.99.61). Catalysed by precorrin-8X/cobalt-precorrin-8 methylmutase: brsh051_09550, brsh051_09860.
(10) Hydrogenobyrinate <=> Hydrogenobyrinate a,c diamide. Hydrogenobyrinate + 2 L-Glutamine + 2 ATP + 2 H2O <=> Hydrogenobyrinate a,c diamide + 2 Orthophosphate + 2 L-Glutamate + 2 ADP (R05224, EC 6.3.5.9). Catalysed by cobyrinic acid a,c-diamide synthase: brsh051_09470.
(11) Hydrogenobyrinate a,c diamide <=> Cob(II)yrinate a,c diamide. Reaction R05227. No gene is listed for this step.

[Reaction sequence 42 (genes listed for only part of it)]
(1) GTP <=> 2,5-Diamino-6-(5-phospho-D-ribosylamino)pyrimidin-4(3H)-one. GTP + 4 H2O <=> Formate + 2,5-Diamino-6-(5-phospho-D-ribosylamino)pyrimidin-4(3H)-one + 2 Orthophosphate (R00425, EC 3.5.4.25). Catalysed by 3,4-dihydroxy 2-butanone 4-phosphate synthase / GTP cyclohydrolase II: ribB (brsh051_13170).
(2) 2,5-Diamino-6-(5-phospho-D-ribosylamino)pyrimidin-4(3H)-one <=> 5-Amino-6-(5'-phosphoribosylamino)uracil. 2,5-Diamino-6-(5-phospho-D-ribosylamino)pyrimidin-4(3H)-one + H2O <=> 5-Amino-6-(5'-phosphoribosylamino)uracil + Ammonia (R03459, EC 3.5.4.26). Catalysed by diaminohydroxyphosphoribosylaminopyrimidine deaminase / 5-amino-6-(5-phosphoribosylamino)uracil reductase: ribD (brsh051_13190).
(3) 5-Amino-6-(5'-phosphoribosylamino)uracil <=> 5-Amino-6-(5'-phospho-D-ribitylamino)uracil. 5-Amino-6-(5'-phospho-D-ribitylamino)uracil + NADP+ <=> 5-Amino-6-(5'-phosphoribosylamino)uracil + NADPH + H+ (R03458, EC 1.1.1.193). Catalysed by diaminohydroxyphosphoribosylaminopyrimidine deaminase / 5-amino-6-(5-phosphoribosylamino)uracil reductase: ribD.
(4) 5-Amino-6-(5'-phospho-D-ribitylamino)uracil <=> 5-Amino-6-(1-D-ribitylamino)uracil. Reaction R07280. No gene is listed for this step.
(5) New starting compound: D-Ribulose 5-phosphate <=> L-3,4-Dihydroxybutan-2-one 4-phosphate. D-Ribulose 5-phosphate <=> L-3,4-Dihydroxybutan-2-one 4-phosphate + Formate (R07281, EC 4.1.99.12). Catalysed by 3,4-dihydroxy 2-butanone 4-phosphate synthase / GTP cyclohydrolase II: ribB.
(6) 5-Amino-6-(1-D-ribitylamino)uracil + L-3,4-Dihydroxybutan-2-one 4-phosphate <=> 6,7-Dimethyl-8-(D-ribityl)lumazine. 5-Amino-6-(1-D-ribitylamino)uracil + L-3,4-Dihydroxybutan-2-one 4-phosphate <=> 6,7-Dimethyl-8-(D-ribityl)lumazine + 2 H2O + Orthophosphate (R04457, EC 2.5.1.78). Catalysed by 6,7-dimethyl-8-ribityllumazine synthase: ribH (brsh051_13160).
(7) 6,7-Dimethyl-8-(D-ribityl)lumazine <=> Riboflavin. 2 6,7-Dimethyl-8-(D-ribityl)lumazine <=> Riboflavin + 5-Amino-6-(1-D-ribitylamino)uracil (R00066, EC 2.5.1.9). Catalysed by riboflavin synthase: brsh051_13180.
(8) Riboflavin <=> FMN. ATP + Riboflavin <=> ADP + FMN (R00549, EC 2.7.1.26). Catalysed by riboflavin kinase / FMN adenylyltransferase: brsh051_04230.
(9) FMN <=> FAD. ATP + FMN <=> Diphosphate + FAD (R00161, EC 2.7.7.2). Catalysed by riboflavin kinase / FMN adenylyltransferase: brsh051_04230.

[Reaction sequence 43]
(1) ADP <=> dADP. dADP + Thioredoxin disulfide + H2O <=> Thioredoxin + ADP (R02017, EC 1.17.4.1). Catalysed by ribonucleoside-diphosphate reductase alpha chain: brsh051_26360.
(2) dADP <=> dATP. ATP + dADP <=> ADP + dATP (R01137, EC 2.7.4.6). Catalysed by nucleoside-diphosphate kinase: ndk.
(3) New starting compound: GDP <=> dGDP. dGDP + Thioredoxin disulfide + H2O <=> GDP + Thioredoxin (R02019, EC 1.17.4.1). Catalysed by ribonucleoside-diphosphate reductase alpha chain: brsh051_26360.
(4) dGDP <=> dGTP. ATP + dGDP <=> ADP + dGTP (R01857, EC 2.7.4.6). Catalysed by nucleoside-diphosphate kinase: ndk.
(5) New starting compound: CDP <=> dCDP. dCDP + Thioredoxin disulfide + H2O <=> Thioredoxin + CDP (R02024, EC 1.17.4.1). Catalysed by ribonucleoside-diphosphate reductase alpha chain: brsh051_26360.
(6) dCDP <=> dCTP. ATP + dCDP <=> ADP + dCTP (R02326, EC 2.7.4.6). Catalysed by nucleoside-diphosphate kinase: ndk.
(7) New starting compound: UDP <=> dUDP. dUDP + Thioredoxin disulfide + H2O <=> Thioredoxin + UDP (R02018, EC 1.17.4.1). Catalysed by ribonucleoside-diphosphate reductase alpha chain: brsh051_26360.
(8) dUDP <=> dUTP. ATP + dUDP <=> ADP + dUTP (R02331, EC 2.7.4.6). Catalysed by nucleoside-diphosphate kinase: ndk.

[Reaction sequence 44 (genes listed for only part of it)]
(1) Oxaloacetate <=> Phosphoenolpyruvate. GTP + Oxaloacetate <=> GDP + Phosphoenolpyruvate + CO2 (R00431, EC 4.1.1.32). Catalysed by phosphoenolpyruvate carboxykinase (GTP): brsh051_02170. Alternatively: ITP + Oxaloacetate <=> IDP + Phosphoenolpyruvate + CO2 (R00726, EC 4.1.1.32). Catalysed by phosphoenolpyruvate carboxykinase (GTP): brsh051_02170.
(2) Phosphoenolpyruvate <=> 2-Phospho-D-glycerate. Reaction R00658 (eno), as in step 9 of reaction sequence 5.
(3) 2-Phospho-D-glycerate <=> 3-Phospho-D-glycerate. Reaction R01518 (brsh051_10940), as in step 8 of reaction sequence 5.
(4) 3-Phospho-D-glycerate <=> 3-Phospho-D-glyceroyl phosphate. Reaction R01512 (brsh051_04760), as in step 7 of reaction sequence 5.
(5) 3-Phospho-D-glyceroyl phosphate <=> D-Glyceraldehyde 3-phosphate. Reaction R01061 (gap_1, gap_2), as in step 6 of reaction sequence 5.
(6) D-Glyceraldehyde 3-phosphate <=> Glycerone phosphate. Reaction R01015 (tpiA, brsh051_10750), as in step 5 of reaction sequence 5.
(7) Glycerone phosphate + D-Glyceraldehyde 3-phosphate <=> D-Fructose 1,6-bisphosphate. Reaction R01068 (brsh051_25080, fba, fbaA), as in step 4 of reaction sequence 5.
(8) D-Fructose 1,6-bisphosphate <=> D-Fructose 6-phosphate. Reaction R00762. No gene is listed for this step.

[Reaction sequence 45 (genes listed for only part of it)]
(1) L-Aspartate <=> 4-Phospho-L-aspartate. Reaction R00480 (brsh051_09250), as in step 1 of reaction sequence 6.
(2) 4-Phospho-L-aspartate <=> L-Aspartate 4-semialdehyde. Reaction R02291 (asd), as in step 2 of reaction sequence 6.
(3) L-Aspartate 4-semialdehyde <=> L-Homoserine. Reaction R01773 (brsh051_27760), as in step 3 of reaction sequence 11. Alternatively: Reaction R01775 (brsh051_27760), as in step 3 of reaction sequence 11.
(4) L-Homoserine <=> O-Succinyl-L-homoserine. Succinyl-CoA + L-Homoserine <=> CoA + O-Succinyl-L-homoserine (R01777, EC 2.3.1.46). Catalysed by homoserine O-acetyltransferase/O-succinyltransferase: brsh051_00420.
(5) O-Succinyl-L-homoserine <=> L-Cystathionine. O-Succinyl-L-homoserine + L-Cysteine <=> L-Cystathionine + Succinate (R03260, EC 2.5.1.48). Catalysed by cystathionine gamma-synthase: brsh051_16670.
(6) From the product of step 3: L-Homoserine <=> O-Phospho-L-homoserine. Reaction R01771 (thrH), as in step 4 of reaction sequence 11.
(7) O-Phospho-L-homoserine <=> L-Cystathionine. Reaction R13363. No gene is listed for this step.
(8) L-Cystathionine <=> L-Homocysteine. Reaction R01286. No gene is listed for this step.
(9) L-Homocysteine <=> L-Methionine. 5-Methyltetrahydrofolate + L-Homocysteine <=> Tetrahydrofolate + L-Methionine (R00946, EC 2.1.1.13). Catalysed by 5-methyltetrahydrofolate--homocysteine methyltransferase: metH (brsh051_28970).

[Reaction sequence 46 (genes listed for only part of it)]
(1) Cob(II)yrinate a,c diamide <=> Adenosyl cobyrinate a,c diamide. 2 ATP + 2 Cob(II)yrinate a,c diamide + [Reduced NADPH---hemoprotein reductase] <=> 2 Triphosphate + 2 Adenosyl cobyrinate a,c diamide + [Oxidized NADPH---hemoprotein reductase] (R12184, EC 2.5.1.17). Catalysed by cob(I)alamin adenosyltransferase: brsh051_27960.
(2) Adenosyl cobyrinate a,c diamide <=> Adenosyl cobyrinate hexaamide. Adenosyl cobyrinate a,c diamide + 4 L-Glutamine + 4 ATP + 4 H2O <=> Adenosyl cobyrinate hexaamide + 4 L-Glutamate + 4 Orthophosphate + 4 ADP (R05225, EC 6.3.5.10). Catalysed by adenosylcobyric acid synthase: brsh051_09480.
(3) Adenosyl cobyrinate hexaamide <=> Adenosyl cobinamide. ATP + Adenosyl cobyrinate hexaamide + (R)-1-Aminopropan-2-ol <=> ADP + Orthophosphate + Adenosyl cobinamide (R07302, EC 6.3.1.10). Catalysed by adenosylcobinamide-phosphate synthase: brsh051_24780.
(4) Adenosyl cobinamide <=> Adenosyl cobinamide phosphate. Adenosyl cobinamide + ATP <=> Adenosyl cobinamide phosphate + ADP (R05221, EC 2.7.1.156). Catalysed by adenosylcobinamide kinase / adenosylcobinamide-phosphate guanylyltransferase: brsh051_06130. Alternatively: Adenosyl cobinamide + GTP <=> Adenosyl cobinamide phosphate + GDP (R06558, EC 2.7.1.156). Catalysed by adenosylcobinamide kinase / adenosylcobinamide-phosphate guanylyltransferase: brsh051_06130.
* Alternative to steps 3-4: Adenosyl cobyrinate hexaamide <=> Adenosyl cobinamide phosphate. Adenosyl cobyrinate hexaamide + D-1-Aminopropan-2-ol O-phosphate + ATP <=> Adenosyl cobinamide phosphate + ADP + Orthophosphate (R06529, EC 6.3.1.10). Catalysed by adenosylcobinamide-phosphate synthase: brsh051_24780.
(5) Adenosyl cobinamide phosphate <=> Adenosine-GDP-cobinamide. Adenosyl cobinamide phosphate + GTP <=> Adenosine-GDP-cobinamide + Diphosphate (R05222, EC 2.7.7.62). Catalysed by adenosylcobinamide kinase / adenosylcobinamide-phosphate guanylyltransferase: brsh051_06130.
(6) New starting compound: Dimethylbenzimidazole <=> N1-(5-Phospho-alpha-D-ribosyl)-5,6-dimethylbenzimidazole. Reaction R04148. No gene is listed for this step.
(7) N1-(5-Phospho-alpha-D-ribosyl)-5,6-dimethylbenzimidazole <=> alpha-Ribazole. Reaction R04594. No gene is listed for this step.
(8) Adenosine-GDP-cobinamide + alpha-Ribazole <=> Cobamide coenzyme. Cobamide coenzyme + GMP <=> Adenosine-GDP-cobinamide + alpha-Ribazole (R05223, EC 2.7.8.26). Catalysed by adenosylcobinamide-GDP ribazoletransferase: cobS (brsh051_06140).

[Reaction sequence 47]
(1) L-Glutamine <=> Carbamoyl phosphate. 2 ATP + L-Glutamine + HCO3- + H2O <=> 2 ADP + Orthophosphate + L-Glutamate + Carbamoyl phosphate (R00575, EC 6.3.5.5). Catalysed by carbamoyl-phosphate synthase large subunit: carB (brsh051_28800); carbamoyl-phosphate synthase small subunit: carA (brsh051_28790).
(2) Carbamoyl phosphate <=> N-Carbamoyl-L-aspartate. Carbamoyl phosphate + L-Aspartate <=> Orthophosphate + N-Carbamoyl-L-aspartate (R01397, EC 2.1.3.2). Catalysed by aspartate carbamoyltransferase catalytic subunit: brsh051_06810.
(3) N-Carbamoyl-L-aspartate <=> (S)-Dihydroorotate. (S)-Dihydroorotate + H2O <=> N-Carbamoyl-L-aspartate (R01993, EC 3.5.2.3). Catalysed by dihydroorotase: brsh051_24100.
(4) (S)-Dihydroorotate <=> Orotate. (S)-Dihydroorotate + Fumarate <=> Orotate + Succinate (R01867, EC 1.3.98.1). Catalysed by dihydroorotate dehydrogenase (fumarate): brsh051_11910, brsh051_22910. Alternatively: (S)-Dihydroorotate + Quinone <=> Orotate + Hydroquinone (R01868, EC 1.3.5.2). Catalysed by dihydroorotate dehydrogenase: brsh051_28810.
(5) Orotate + 5-Phospho-alpha-D-ribose 1-diphosphate <=> Orotidine 5'-phosphate. Orotidine 5'-phosphate + Diphosphate <=> Orotate + 5-Phospho-alpha-D-ribose 1-diphosphate (R01870, EC 2.4.2.10). Catalysed by orotate phosphoribosyltransferase: pyrE (brsh051_11600).
(6) Orotidine 5'-phosphate <=> UMP. Orotidine 5'-phosphate <=> UMP + CO2 (R00965, EC 4.1.1.23). Catalysed by orotidine-5'-phosphate decarboxylase: pyrF (brsh051_28820).

[Reaction sequence 48 (genes listed for only part of it)]
(1) Chorismate <=> Isochorismate (R01717, EC 5.4.4.2). Catalysed by isochorismate synthase: brsh051_21240.
(2) Isochorismate <=> 2-Succinyl-5-enolpyruvyl-6-hydroxy-3-cyclohexene-1-carboxylate. Isochorismate + 2-Oxoglutarate <=> 2-Succinyl-5-enolpyruvyl-6-hydroxy-3-cyclohexene-1-carboxylate + CO2 (R08165, EC 2.2.1.9). Catalysed by 2-succinyl-5-enolpyruvyl-6-hydroxy-3-cyclohexene-1-carboxylate synthase: menD (brsh051_21170).
(3) 2-Succinyl-5-enolpyruvyl-6-hydroxy-3-cyclohexene-1-carboxylate <=> (1R,6R)-6-Hydroxy-2-succinylcyclohexa-2,4-diene-1-carboxylate. Reaction R08166. No gene is listed for this step.
(4) (1R,6R)-6-Hydroxy-2-succinylcyclohexa-2,4-diene-1-carboxylate <=> 2-Succinylbenzoate. 2-Succinylbenzoate + H2O <=> (1R,6R)-6-Hydroxy-2-succinylcyclohexa-2,4-diene-1-carboxylate (R04031, EC 4.2.1.113). Catalysed by o-succinylbenzoate synthase: brsh051_21160.
(5) 2-Succinylbenzoate <=> 2-Succinylbenzoyl-CoA. ATP + 2-Succinylbenzoate + CoA <=> AMP + Diphosphate + 2-Succinylbenzoyl-CoA (R04030, EC 6.2.1.26). Catalysed by o-succinylbenzoate---CoA ligase: menE (brsh051_21140).
(6) 2-Succinylbenzoyl-CoA <=> 1,4-Dihydroxy-2-naphthoyl-CoA. 2-Succinylbenzoyl-CoA <=> 1,4-Dihydroxy-2-naphthoyl-CoA + H2O (R07263, EC 4.1.3.36). Catalysed by naphthoate synthase: brsh051_14720.
(7) 1,4-Dihydroxy-2-naphthoyl-CoA <=> 1,4-Dihydroxy-2-naphthoate. Reaction R07262. No gene is listed for this step.
(8) 1,4-Dihydroxy-2-naphthoate + all-trans-Polyprenyl diphosphate <=> Demethylmenaquinol. all-trans-Polyprenyl diphosphate + 1,4-Dihydroxy-2-naphthoate <=> Demethylmenaquinol + Diphosphate + CO2 (R10757, EC 2.5.1.74). Catalysed by 1,4-dihydroxy-2-naphthoate polyprenyltransferase: brsh051_21150.
(9) Demethylmenaquinol <=> Menaquinol. Demethylmenaquinol + S-Adenosyl-L-methionine <=> Menaquinol + S-Adenosyl-L-homocysteine (R09736, EC 2.1.1.163). Catalysed by demethylmenaquinone methyltransferase / 2-methoxy-6-polyprenyl-1,4-benzoquinol methylase: brsh051_21190.

[Reaction sequence 49 (genes listed for only part of it)]
(1) Phosphoenolpyruvate + D-Erythrose 4-phosphate <=> 2-Dehydro-3-deoxy-D-arabino-heptonate 7-phosphate. Phosphoenolpyruvate + D-Erythrose 4-phosphate + H2O <=> 2-Dehydro-3-deoxy-D-arabino-heptonate 7-phosphate + Orthophosphate (R01826, EC 2.5.1.54). Catalysed by 3-deoxy-7-phosphoheptulonate synthase: brsh051_05480.
(2) 2-Dehydro-3-deoxy-D-arabino-heptonate 7-phosphate <=> 3-Dehydroquinate. 2-Dehydro-3-deoxy-D-arabino-heptonate 7-phosphate <=> 3-Dehydroquinate + Orthophosphate (R03083, EC 4.2.3.4). Catalysed by 3-dehydroquinate synthase: aroB (brsh051_28750).
(3) 3-Dehydroquinate <=> 3-Dehydroshikimate. 3-Dehydroquinate <=> 3-Dehydroshikimate + H2O (R03084, EC 4.2.1.10). Catalysed by 3-dehydroquinate dehydratase I: aroD (brsh051_08440).
(4) 3-Dehydroshikimate <=> Shikimate. Reaction R02413. No gene is listed for this step.
(5) Shikimate <=> Shikimate 3-phosphate. ATP + Shikimate <=> ADP + Shikimate 3-phosphate (R02412, EC 2.7.1.71). Catalysed by shikimate kinase: aroK (brsh051_28740).
(6) Shikimate 3-phosphate <=> 5-O-(1-Carboxyvinyl)-3-phosphoshikimate. Phosphoenolpyruvate + Shikimate 3-phosphate <=> Orthophosphate + 5-O-(1-Carboxyvinyl)-3-phosphoshikimate (R03460, EC 2.5.1.19). Catalysed by 3-phosphoshikimate 1-carboxyvinyltransferase: aroA (brsh051_27610).
(7) 5-O-(1-Carboxyvinyl)-3-phosphoshikimate <=> Chorismate. 5-O-(1-Carboxyvinyl)-3-phosphoshikimate <=> Chorismate + Orthophosphate (R01714, EC 4.2.3.5). Catalysed by chorismate synthase: aroC (brsh051_28730).

[Reaction sequence 50]
(1) Chorismate <=> Anthranilate. Chorismate + Ammonia <=> Anthranilate + Pyruvate + H2O (R00985, EC 4.1.3.27). Catalysed by anthranilate synthase component I: brsh051_28240. Alternatively: Chorismate + L-Glutamine <=> Anthranilate + Pyruvate + L-Glutamate (R00986, EC 4.1.3.27). Catalysed by anthranilate synthase component I: brsh051_28240.
(2) Anthranilate <=> N-(5-Phospho-D-ribosyl)anthranilate. N-(5-Phospho-D-ribosyl)anthranilate + Diphosphate <=> Anthranilate + 5-Phospho-alpha-D-ribose 1-diphosphate (R01073, EC 2.4.2.18). Catalysed by anthranilate phosphoribosyltransferase: trpD (brsh051_05640).
(3) N-(5-Phospho-D-ribosyl)anthranilate <=> 1-(2-Carboxyphenylamino)-1-deoxy-D-ribulose 5-phosphate (R03509, EC 5.3.1.24). Catalysed by phosphoribosyl isomerase A: priA.
(4) 1-(2-Carboxyphenylamino)-1-deoxy-D-ribulose 5-phosphate <=> Indoleglycerol phosphate. 1-(2-Carboxyphenylamino)-1-deoxy-D-ribulose 5-phosphate <=> Indoleglycerol phosphate + CO2 + H2O (R03508, EC 4.1.1.48). Catalysed by indole-3-glycerol phosphate synthase: trpC (brsh051_28250).
(5) Indoleglycerol phosphate <=> L-Tryptophan. L-Serine + Indoleglycerol phosphate <=> L-Tryptophan + D-Glyceraldehyde 3-phosphate + H2O (R02722, EC 4.2.1.20). Catalysed by tryptophan synthase alpha chain: trpA (brsh051_28270); tryptophan synthase beta chain: trpB (brsh051_28260); tryptophan synthase beta chain: brsh051_22650.

[Reaction sequence 51]
(1) UDP <=> dUDP. Reaction R02018 (brsh051_26360), as in step 7 of reaction sequence 43.
(2) dUDP <=> dUTP. Reaction R02331 (ndk), as in step 8 of reaction sequence 43.
(3) dUTP <=> dUMP. dUTP + H2O <=> dUMP + Diphosphate (R02100, EC 3.6.1.23). Catalysed by dUTP diphosphatase: dut (brsh051_02200).
(4) dUMP <=> dTMP. dUMP + 5,10-Methylenetetrahydrofolate <=> Dihydrofolate + dTMP (R02101, EC 2.1.1.45). Catalysed by thymidylate synthase: brsh051_23430.
(5) dTMP <=> dTDP. ATP + dTMP <=> ADP + dTDP (R02094, EC 2.7.4.9). Catalysed by dTMP kinase: brsh051_08840.
(6) dTDP <=> dTTP. ATP + dTDP <=> ADP + dTTP (R02093, EC 2.7.4.6). Catalysed by nucleoside-diphosphate kinase: ndk.

[Reaction sequence 52 (genes listed for only part of it)]
(1) D-Glucose 1-phosphate <=> ADP-glucose. ATP + D-Glucose 1-phosphate <=> Diphosphate + ADP-glucose (R00948, EC 2.7.7.27). Catalysed by glucose-1-phosphate adenylyltransferase: glgC (brsh051_06380).
(2) ADP-glucose <=> Amylose. Reaction R02421. No gene is listed for this step.
(3) Amylose <=> Starch (R02110, EC 2.4.1.18). Catalysed by 1,4-alpha-glucan branching enzyme: glgB (brsh051_28060).
(4) Starch <=> Maltodextrin. Starch + n H2O <=> (n+1) Maltodextrin (R11261, EC 3.2.1.68). Catalysed by isoamylase: brsh051_25820, glgX (brsh051_28090).
(5) Maltodextrin <=> 1-alpha-D-[(1->4)-alpha-D-Glucosyl](n-1)-alpha-D-glucopyranoside (R01824, EC 5.4.99.15). Catalysed by (1->4)-alpha-D-glucan 1-alpha-D-glucosylmutase: treY (brsh051_26550).
(6) 1-alpha-D-[(1->4)-alpha-D-Glucosyl](n-1)-alpha-D-glucopyranoside <=> alpha,alpha-Trehalose. 1-alpha-D-[(1->4)-alpha-D-Glucosyl](n-1)-alpha-D-glucopyranoside + H2O <=> alpha,alpha-Trehalose + Maltodextrin (R11256, EC 3.2.1.141). Catalysed by maltooligosyltrehalose trehalohydrolase: treZ (brsh051_26540).

[Reaction sequence 53 (genes listed for only part of it)]
(1) Uracil <=> 5,6-Dihydrouracil. Reaction R00978 or R00977. No gene is listed for this step.
(2) 5,6-Dihydrouracil <=> 3-Ureidopropionate. 5,6-Dihydrouracil + H2O <=> 3-Ureidopropionate (R02269, EC 3.5.2.2). Catalysed by dihydropyrimidinase: hydA (brsh051_13280).
(3) 3-Ureidopropionate <=> beta-Alanine. 3-Ureidopropionate + H2O <=> beta-Alanine + CO2 + Ammonia (R00905, EC 3.5.1.6). Catalysed by beta-ureidopropionase / N-carbamoyl-L-amino-acid hydrolase: brsh051_13250.
(4) New starting compound: Thymine <=> (R)-5,6-Dihydrothymine. Reaction R01415 or R11026. No gene is listed for this step.
(5) (R)-5,6-Dihydrothymine <=> (R)-3-Ureidoisobutyrate. (R)-5,6-Dihydrothymine + H2O <=> (R)-3-Ureidoisobutyrate (R03055, EC 3.5.2.2). Catalysed by dihydropyrimidinase: hydA.
(6) (R)-3-Ureidoisobutyrate <=> (R)-3-Amino-2-methylpropanoate. (R)-3-Ureidoisobutyrate + H2O <=> (R)-3-Amino-2-methylpropanoate + CO2 + Ammonia (R04666, EC 3.5.1.6). Catalysed by beta-ureidopropionase / N-carbamoyl-L-amino-acid hydrolase: brsh051_13250.

[Reaction sequence 54 (genes listed for only part of it)]
(1) D-Galactonate <=> 2-Dehydro-3-deoxy-D-galactonate. Reaction R03033. No gene is listed for this step.
(2) 2-Dehydro-3-deoxy-D-galactonate <=> 2-Dehydro-3-deoxy-6-phospho-D-galactonate. ATP + 2-Dehydro-3-deoxy-D-galactonate <=> ADP + 2-Dehydro-3-deoxy-6-phospho-D-galactonate (R03387, EC 2.7.1.58). Catalysed by 2-dehydro-3-deoxygalactonokinase: brsh051_19930.
(3) 2-Dehydro-3-deoxy-6-phospho-D-galactonate <=> D-Glyceraldehyde 3-phosphate. 2-Dehydro-3-deoxy-6-phospho-D-galactonate <=> Pyruvate + D-Glyceraldehyde 3-phosphate (R01064, EC 4.1.2.21). Catalysed by 2-dehydro-3-deoxyphosphogalactonate aldolase: brsh051_19940.
(4) D-Glyceraldehyde 3-phosphate <=> 3-Phospho-D-glyceroyl phosphate. Reaction R01061 (gap_1, gap_2), as in step 6 of reaction sequence 5.
(5) 3-Phospho-D-glyceroyl phosphate <=> 3-Phospho-D-glycerate. Reaction R01512 (brsh051_04760), as in step 7 of reaction sequence 5.

[Reaction sequence 55 (genes listed for only part of it)]
(1) Acetyl-CoA <=> Malonyl-CoA. ATP + Acetyl-CoA + HCO3- <=> ADP + Orthophosphate + Malonyl-CoA (R00742, EC 6.4.1.2). Catalysed by acetyl-CoA/propionyl-CoA/long-chain acyl-CoA carboxylase, biotin carboxylase, biotin carboxyl carrier protein: brsh051_01410, brsh051_22950.
(2) Malonyl-CoA <=> Malonyl-[acyl-carrier protein]. Malonyl-CoA + Acyl-carrier protein <=> CoA + Malonyl-[acyl-carrier protein] (R01626, EC 2.3.1.39). Catalysed by [acyl-carrier-protein] S-malonyltransferase: brsh051_26790.
(3) From the substrate of step 1: Acetyl-CoA <=> Acetyl-[acyl-carrier protein]. Reaction R01624. No gene is listed for this step.
(4) Acetyl-[acyl-carrier protein] + Malonyl-[acyl-carrier protein] <=> Acetoacetyl-[acp]. Acetyl-[acyl-carrier protein] + Malonyl-[acyl-carrier protein] <=> Acetoacetyl-[acp] + CO2 + Acyl-carrier protein (R04355, EC 2.3.1.179). Catalysed by 3-oxoacyl-[acyl-carrier-protein] synthase II: brsh051_26760.
* Alternative to steps 3-4: Acetyl-CoA + Malonyl-[acyl-carrier protein] <=> Acetoacetyl-[acp]. Acetyl-CoA + Malonyl-[acyl-carrier protein] <=> Acetoacetyl-[acp] + CoA + CO2 (R10707, EC 2.3.1.180). Catalysed by 3-oxoacyl-[acyl-carrier-protein] synthase III: brsh051_26780.

[Reaction sequence 56 (genes listed for only part of it)]
(1) AMP <=> IMP. Reaction R00181. No gene is listed for this step.
(2) IMP <=> Inosine. IMP + H2O <=> Inosine + Orthophosphate (R01126, EC 3.1.3.5). Catalysed by 5'-nucleotidase: brsh051_01480, brsh051_25650.
(3) From the substrate of step 1: AMP <=> Adenosine. AMP + H2O <=> Adenosine + Orthophosphate (R00183, EC 3.1.3.5). Catalysed by 5'-nucleotidase: brsh051_01480, brsh051_25650.
(4) Adenosine <=> Inosine. Adenosine + H2O <=> Inosine + Ammonia (R01560, EC 3.5.4.4). Catalysed by adenosine deaminase: brsh051_09320; purine-nucleoside/S-methyl-5'-thioadenosine phosphorylase / adenosine deaminase: pgeF (brsh051_05070).
(5) Inosine <=> Hypoxanthine. Inosine + Orthophosphate <=> Hypoxanthine + alpha-D-Ribose 1-phosphate (R01863, EC 2.4.2.1). Catalysed by purine-nucleoside phosphorylase: deoD (brsh051_09340); purine-nucleoside/S-methyl-5'-thioadenosine phosphorylase / adenosine deaminase: pgeF.
(6) Hypoxanthine <=> Xanthine. Reaction R01768 or R01769. No gene is listed for this step.
(7) Xanthine <=> Urate. Reaction R02103 or R02107. No gene is listed for this step.

[Reaction sequence 57 (genes listed for only part of it)]
(1) Tetrahydrofolate <=> 5,10-Methylenetetrahydrofolate. 5,10-Methylenetetrahydrofolate + Glycine + H2O <=> Tetrahydrofolate + L-Serine (R00945, EC 2.1.2.1). Catalysed by glycine hydroxymethyltransferase: brsh051_16600.
(2) 5,10-Methylenetetrahydrofolate <=> 5,10-Methenyltetrahydrofolate. 5,10-Methylenetetrahydrofolate + NADP+ <=> 5,10-Methenyltetrahydrofolate + NADPH (R01220, EC 1.5.1.5). Catalysed by methylenetetrahydrofolate dehydrogenase (NADP+) / methenyltetrahydrofolate cyclohydrolase: brsh051_22570.
(3) 5,10-Methenyltetrahydrofolate <=> 10-Formyltetrahydrofolate. 5,10-Methenyltetrahydrofolate + H2O <=> 10-Formyltetrahydrofolate + H+ (R01655, EC 3.5.4.9). Catalysed by methylenetetrahydrofolate dehydrogenase (NADP+) / methenyltetrahydrofolate cyclohydrolase: brsh051_22570.
(4) 10-Formyltetrahydrofolate <=> Tetrahydrofolate. Reaction R00943. No gene is listed for this step.

[Reaction sequence 58]
(1) Propanoyl-CoA <=> (S)-Methylmalonyl-CoA. ATP + Propanoyl-CoA + HCO3- <=> ADP + Orthophosphate + (S)-Methylmalonyl-CoA (R01859, EC 6.4.1.3). Catalysed by acetyl-CoA/propionyl-CoA/long-chain acyl-CoA carboxylase, biotin carboxylase, biotin carboxyl carrier protein: brsh051_01410, brsh051_22950; propionyl-CoA/long-chain acyl-CoA carboxylase carboxyl transferase subunit: brsh051_23010.
(2) (S)-Methylmalonyl-CoA <=> (R)-Methylmalonyl-CoA. (R)-Methylmalonyl-CoA <=> (S)-Methylmalonyl-CoA (R02765, EC 5.1.99.1). Catalysed by methylmalonyl-CoA/ethylmalonyl-CoA epimerase: mce (brsh051_28020).
(3) (R)-Methylmalonyl-CoA <=> Succinyl-CoA (R00833, EC 5.4.99.2). Catalysed by methylmalonyl-CoA mutase: scpA (brsh051_06730), brsh051_06740.

[Reaction sequence 59 (genes listed for only part of it)]
(1) Sulfate <=> Adenylyl sulfate. ATP + Sulfate <=> Diphosphate + Adenylyl sulfate (R00529, EC 2.7.7.4). Catalysed by sulfate adenylyltransferase subunit 1: brsh051_10840; sulfate adenylyltransferase subunit 2: cysD (brsh051_10830).
(2) Adenylyl sulfate <=> 3'-Phosphoadenylyl sulfate. Reaction R00509. No gene is listed for this step.
(3) 3'-Phosphoadenylyl sulfate <=> Sulfite. Thioredoxin + 3'-Phosphoadenylyl sulfate <=> Thioredoxin disulfide + Sulfite + Adenosine 3',5'-bisphosphate (R02021, EC 1.8.4.8). Catalysed by phosphoadenosine phosphosulfate reductase: brsh051_10820.
(4) Sulfite <=> Hydrogen sulfide. Hydrogen sulfide + 6 Oxidized ferredoxin + 3 H2O <=> Sulfite + 6 Reduced ferredoxin + 6 H+ (R00859, EC 1.8.7.1). Catalysed by sulfite reductase (ferredoxin): sirA (brsh051_10810).

[Reaction sequence 60 (genes listed for only part of it)]
(1) Pyruvate <=> (R)-2-Methylmalate. Reaction R07399. No gene is listed for this step.
(2) (R)-2-Methylmalate <=> 2-Methylmaleate. (R)-2-Methylmalate <=> 2-Methylmaleate + H2O (R03896, EC 4.2.1.35). Catalysed by 3-isopropylmalate/(R)-2-methylmalate dehydratase large subunit: leuC; 3-isopropylmalate/(R)-2-methylmalate dehydratase small subunit: leuD.
(3) 2-Methylmaleate <=> D-erythro-3-Methylmalate. 2-Methylmaleate + H2O <=> D-erythro-3-Methylmalate (R03898, EC 4.2.1.35). Catalysed by 3-isopropylmalate/(R)-2-methylmalate dehydratase large subunit: leuC; 3-isopropylmalate/(R)-2-methylmalate dehydratase small subunit: leuD.
(4) D-erythro-3-Methylmalate <=> 2-Oxobutanoate. 2-Oxobutanoate + CO2 + NADH + H+ <=> D-erythro-3-Methylmalate + NAD+ (R00994, EC 1.1.1.85). Catalysed by 3-isopropylmalate dehydrogenase: brsh051_25990.

[Reaction sequence 61 (genes listed for only part of it)]
(1) L-Ornithine <=> L-Glutamate 5-semialdehyde. Reaction R00667. No gene is listed for this step.
(2) L-Glutamate 5-semialdehyde <=> (S)-1-Pyrroline-5-carboxylate. L-Glutamate 5-semialdehyde <=> (S)-1-Pyrroline-5-carboxylate + H2O (R03314). Non-enzymatic.
(3) (S)-1-Pyrroline-5-carboxylate <=> L-Proline. L-Proline + NAD+ <=> (S)-1-Pyrroline-5-carboxylate + NADH + H+ (R01248, EC 1.5.1.2). Catalysed by pyrroline-5-carboxylate reductase: proC_1, proC_2. Alternatively: Reaction R01251 (proC_1, proC_2), as in step 4 of reaction sequence 31.
(4) L-Proline <=> (S)-1-Pyrroline-5-carboxylate. L-Proline + Quinone <=> (S)-1-Pyrroline-5-carboxylate + Hydroquinone (R01253, EC 1.5.5.2). Catalysed by proline dehydrogenase: brsh051_08330.

[Reaction sequence 62 (genes listed for only part of it)]
(1) 5-(2-Hydroxyethyl)-4-methylthiazole <=> 4-Methyl-5-(2-phosphooxyethyl)thiazole. ATP + 5-(2-Hydroxyethyl)-4-methylthiazole <=> ADP + 4-Methyl-5-(2-phosphooxyethyl)thiazole (R04448, EC 2.7.1.50). Catalysed by hydroxyethylthiazole kinase: thiM (brsh051_23290).
(2) New starting compound: 4-Amino-5-hydroxymethyl-2-methylpyrimidine <=> 4-Amino-2-methyl-5-(phosphooxymethyl)pyrimidine. ATP + 4-Amino-5-hydroxymethyl-2-methylpyrimidine <=> ADP + 4-Amino-2-methyl-5-(phosphooxymethyl)pyrimidine (R03471, EC 2.7.1.49). Catalysed by hydroxymethylpyrimidine/phosphomethylpyrimidine kinase: brsh051_23300.
(3) 4-Amino-2-methyl-5-(phosphooxymethyl)pyrimidine <=> 4-Amino-5-hydroxymethyl-2-methylpyrimidine diphosphate. ATP + 4-Amino-2-methyl-5-(phosphooxymethyl)pyrimidine <=> ADP + 4-Amino-5-hydroxymethyl-2-methylpyrimidine diphosphate (R04509, EC 2.7.4.7). Catalysed by hydroxymethylpyrimidine/phosphomethylpyrimidine kinase: brsh051_23300.
(4) 4-Amino-5-hydroxymethyl-2-methylpyrimidine diphosphate + 4-Methyl-5-(2-phosphooxyethyl)thiazole <=> Thiamin monophosphate. Reaction R03223. No gene is listed for this step.

[Reaction sequence 63 (genes listed for only part of it)]
(1) L-Methionine <=> S-Adenosyl-L-methionine. Orthophosphate + Diphosphate + S-Adenosyl-L-methionine <=> ATP + L-Methionine + H2O (R00177, EC 2.5.1.6). Catalysed by S-adenosylmethionine synthetase: metK (brsh051_28860).
(2) S-Adenosyl-L-methionine <=> S-Adenosyl-L-homocysteine. Reaction R04858. No gene is listed for this step.
(3) S-Adenosyl-L-homocysteine <=> L-Homocysteine. S-Adenosyl-L-homocysteine + H2O <=> Adenosine + L-Homocysteine (R00192, EC 3.13.2.1). Catalysed by adenosylhomocysteinase: ahcY (brsh051_23230).
(4) L-Serine + L-Homocysteine <=> L-Cystathionine. Reaction R01290. No gene is listed for this step.

[Reaction sequence 64]
(1) Starch <=> D-Glucose 1-phosphate. Starch + Orthophosphate <=> Amylose + D-Glucose 1-phosphate (R02111, EC 2.4.1.1). Catalysed by glycogen phosphorylase: brsh051_28080; 4-alpha-glucanotransferase: malQ_1 (brsh051_14560), malQ_2 (brsh051_23270).
(2) D-Glucose 1-phosphate <=> D-Glucose 6-phosphate (R08639, EC 5.4.2.2). Catalysed by phosphoglucomutase: pgm.

[Reaction sequence 65 (genes listed for only part of it)]
(1) GMP <=> Guanosine. GMP + H2O <=> Guanosine + Orthophosphate (R01227, EC 3.1.3.5). Catalysed by 5'-nucleotidase: brsh051_01480, brsh051_25650.
(2) Guanosine <=> Guanine. Guanosine + Orthophosphate <=> Guanine + alpha-D-Ribose 1-phosphate (R02147, EC 2.4.2.1). Catalysed by purine-nucleoside phosphorylase: deoD; purine-nucleoside/S-methyl-5'-thioadenosine phosphorylase / adenosine deaminase: pgeF.
(3) Guanine <=> Xanthine. Reaction R01676. No gene is listed for this step.
(4) Xanthine <=> Urate. Reaction R02103 or R02107. No gene is listed for this step.

[Further reactions]
* Acetoacetyl-[acp] <=> (3R)-3-Hydroxybutanoyl-[acyl-carrier protein]. (3R)-3-Hydroxybutanoyl-[acyl-carrier protein] + NADP+ <=> Acetoacetyl-[acp] + NADPH + H+ (R04533, EC 1.1.1.100). Catalysed by 3-oxoacyl-[acyl-carrier protein] reductase: fabG (brsh051_02150), brsh051_04560.
* Butyryl-[acp] + Malonyl-[acyl-carrier protein] <=> 3-Oxohexanoyl-[acp]. Butyryl-[acp] + Malonyl-[acyl-carrier protein] <=> 3-Oxohexanoyl-[acp] + CO2 + Acyl-carrier protein (R04952, EC 2.3.1.179). Catalysed by 3-oxoacyl-[acyl-carrier-protein] synthase II: brsh051_26760.

This pathway is Metabolic pathways - Brooklawnia propionicigenes.
KEGG pathway broo01100
